Auxin biosynthesis|Tryptophan synthesis in an organism or community that the file does not name
Subsystem of AAA028I14Balanced (celawson87/reverseEcology), a genome-scale metabolic model of an organism or community that the file does not name. It holds 4 reactions and 3 genes.

1. (1S,2R)-1-C-(indol-3-yl)glycerol 3-phosphate, EC 4.1.2.8, 4.2.1.20
   Indoleglycerol phosphate <=> Glyceraldehyde3-phosphate + indol  (cytoplasm)
   Genes: kb|g.236166.CDS.299 and kb|g.236166.CDS.300

2. L-Serine hydro-lyase (adding indoleglycerol-phosphate), EC 4.2.1.20
   indol + L-Serine => H2O + L-Tryptophan  (cytoplasm)
   Genes: kb|g.236166.CDS.299 and kb|g.236166.CDS.300

3. L-Serine hydro-lyase (adding indoleglycerol-phosphate), EC 4.2.1.20
   Indoleglycerol phosphate + L-Serine => H2O + Glyceraldehyde3-phosphate + L-Tryptophan  (cytoplasm)
   Genes: kb|g.236166.CDS.299 and kb|g.236166.CDS.300

4. N-(5-Phospho-D-ribosyl)anthranilate:pyrophosphate, EC 2.4.2.18
   PPi + N-5-phosphoribosyl-anthranilate => PRPP + Anthranilate  (cytoplasm)
   Genes: kb|g.236166.CDS.32

Genes: kb|g.236166.CDS.299, kb|g.236166.CDS.300, kb|g.236166.CDS.32